One subsystem of Lactobacillus reuteri strain CSF8 (Tjmoutinho/Lactobacillus), a genome-scale metabolic model of Limosilactobacillus reuteri: 8 reactions and 12 genes.
The model file names no subsystems; reactions are grouped by the subsystem or pathway that their identifiers have in BiGG, VMH, KEGG or MetaCyc, so a group may be only a fragment of its pathway.

reaction | equation | compartment | EC | gene rule | PMID
(S)-2-Methyl-3-oxopropanoyl-CoA:pyruvate carboxyltransferase | Pyruvate + D-methylmalonyl-CoA <-> Oxaloacetate + Propionyl-CoA | cytosol | 2.1.3.1 | 1598_._289_._peg_._136 | -
Malonyl-CoA:pyruvate carboxytransferase | Pyruvate + Malonyl-CoA <-> Acetyl-CoA + Oxaloacetate | cytosol | 2.1.3.1 | 1598_._289_._peg_._136 | -
propanoyl-CoA:phosphate propanoyltransferase | Phosphate + Propionyl-CoA <-> CoA + Propionyl phosphate | cytosol | 2.3.1.-, 2.3.1.222, 2.3.1.8 | 1598_._289_._peg_._1511 | -
ATP:propanoate phosphotransferase | ATP + Propionate <-> ADP + Propionyl phosphate | cytosol | 2.7.2.1, 2.7.2.15 | 1598_._289_._peg_._85 | -
3-oxopropanoate:NADP+ oxidoreductase (CoA-malonylating) | NADP + CoA + 3-Oxopropanoate <-> NADPH + H+ + Malonyl-CoA | cytosol | 1.2.1.-, 1.2.1.18, 1.2.1.75 | 1598_._289_._peg_._644 | -
Propane-1,3-diol:NAD+ 1-oxidoreductase | NADH + H+ + Propanal <-> NAD + Optal | cytosol | 1.1.1.1, 1.1.1.202 | 1598_._289_._peg_._545 | -
2-Hydroxybutyrate:NAD+ oxidoreductase | NAD + 2-Hydroxybutyrate <-> NADH + H+ + 2-Oxobutyrate | cytosol | 1.1.1.27 | 1598_._289_._peg_._1104 or 1598_._289_._peg_._1170 or 1598_._289_._peg_._1669 or 1598_._289_._peg_._1697 or 1598_._289_._peg_._273 or 1598_._289_._peg_._802 or 1598_._289_._peg_._825 | -
propanoyl-CoA:formate C-propanoyltransferase | CoA + 2-Oxobutyrate -> Formate + Propionyl-CoA | cytosol | 2.3.1.-, 2.3.1.54 | - | -

Subsystem: Propanoate metabolism